# De Novo Triacylglycerol Biosynthesis TG(20:1(11Z)/22:1(13Z)/20:4(8Z,11Z,14Z,17Z)) (SMP0155437, PW157106)

Organism: Bos taurus
Category: Metabolite Pathway / Metabolic
Propagated by homology from SMP0022783

## Summary
A triglyceride (TG, triacylglycerol, TAG, or triacylglyceride) is an ester derived from glycerol and three fatty acids. Triglycerides are the main constituents of body fat in humans and other animals, as well as vegetable fat. They are also present in the blood to enable the bidirectional transference of adipose fat and blood glucose from the liver, and are a major component of human skin oils. (Wikipedia) De novo biosynthesis of triglycerides is also known as the phosphatidic acid pathway, and it is mainly associated with the liver and adipose tissue. All membrane-localized enzymes are coloured dark green in the image. First, dihydroxyacetone phosphate (or glycerone phosphate) from glycolysis is used by the cytosolic enzyme glycerol-3-phosphate dehydrogenase [NAD(+)] to synthesize sn-glycerol 3-phosphate. Second, the mitochondrial outer membrane enzyme glycerol-3-phosphate acyltransferase esterifies an acyl-group to the sn-1 position of sn-glycerol 3-phosphate to form 1-acyl-sn-glycerol 3-phosphate (lysophosphatidic acid or LPA). The next three steps are localized to the endoplasmic reticulum membrane. The enzyme 1-acyl-sn-glycerol-3-phosphate acyltransferase converts LPA into phosphatidic acid (1,2-diacyl-sn-glycerol 3-phosphate) by esterifying an acyl-group to the sn-2 position of the glycerol backbone. Next, magnesium-dependent phosphatidate phosphatase catalyzes the conversion of phosphatidic acid into diacylglycerol. Last, the enzyme diacylglycerol O-acyltransferase synthesizes triacylglycerol from diacylglycerol and a fatty acyl-CoA.

## Reactions among these elements
1. Dihydroxyacetone phosphate + NADH => Glycerol 3-phosphate + NAD; catalysed by Glycerol-3-phosphate dehydrogenase [NAD(+)], cytoplasmic (GPD1)
2. Gondoyl-CoA + Glycerol 3-phosphate => Coenzyme A + LysoPA(20:1(11Z)/0:0); catalysed by Glycerol-3-phosphate acyltransferase (GNPAT)
3. LysoPA(20:1(11Z)/0:0) + Erucoyl-CoA => Coenzyme A + PA(20:1(11Z)/22:1(13Z)); catalysed by 1-Acyl-sn-glycerol-3-phosphate acyltransferase (AGPAT1)
4. PA(20:1(11Z)/22:1(13Z)) + Water => DG(20:1(11Z)/22:1(13Z)/0:0) + Phosphate; catalysed by Phosphatidate phosphatase
5. DG(20:1(11Z)/22:1(13Z)/0:0) + Eicosatetraenoyl-CoA => TG(20:1(11Z)/22:1(13Z)/20:4(8Z,11Z,14Z,17Z)) + Coenzyme A; catalysed by Diacylglycerol O-acyltransferase

## Proteins
Glycerol-3-phosphate dehydrogenase [NAD(+)], cytoplasmic (GPD1, Q5EA88)

## Metabolites
Coenzyme A; DG(20:1(11Z)/22:1(13Z)/0:0); Dihydroxyacetone phosphate; Eicosatetraenoyl-CoA; Erucoyl-CoA; Glycerol 3-phosphate; Gondoyl-CoA; Hydrogen Ion; LysoPA(20:1(11Z)/0:0); NAD; NADH; PA(20:1(11Z)/22:1(13Z)); Phosphate; TG(20:1(11Z)/22:1(13Z)/20:4(8Z,11Z,14Z,17Z)); Water

## References
PMID 16305752, PMID 16276094, PMID 11860120, PMID 19393038, PMID 11827942, PMID 12077321